AGORA2 Prevotella nigrescens ATCC 33563: Thiamine metabolism
Organism: Prevotella nigrescens ATCC 33563
9 reactions and 15 genes.
Reactions are grouped by the subsystem they have in other AGORA2 strains.

1. 4-amino-5-hydroxymethyl-2-methylpyrimidine synthetase
   5-amino-1-(5-phospho-D-ribosyl)imidazole + H2O => 4-Amino-5-hydroxymethyl-2-methylpyrimidine + glycolaldehyde + 0.5 O2 + phosphate  (cytoplasm)
   Genes: g.28899.CDS.1549

2. hydroxymethylpyrimidine kinase (ATP), EC 2.7.1.49
   4-Amino-5-hydroxymethyl-2-methylpyrimidine + ATP => 4-Amino-2-methyl-5-phosphomethylpyrimidine + ADP + H+  (cytoplasm)
   Genes: 997352.4.peg.1367 or 997352.4.peg.1584

3. phosphomethylpyrimidine kinase, EC 2.7.4.7
   4-Amino-2-methyl-5-phosphomethylpyrimidine + ATP => 2-Methyl-4-amino-5-hydroxymethylpyrimidine diphosphate + ADP  (cytoplasm)
   Genes: 997352.4.1367_18.peg or 997352.4.1584_18.peg

4. thiamine-phosphate diphosphorylase, EC 2.5.1.3
   2-Methyl-4-amino-5-hydroxymethylpyrimidine diphosphate + 4-Methyl-5-(2-phosphoethyl)-thiazole + H+ => Diphosphate + Thiamin monophosphate  (cytoplasm)
   Genes: 997352.4.peg.1368 or 997352.4.peg.1371 or 997352.4.peg.403

5. thiamine-phosphate kinase, EC 2.7.4.16
   ATP + Thiamin monophosphate => ADP + Thiamine diphosphate  (cytoplasm)
   Genes: g.28899.CDS.2163

6. Thiamine-phosphate diphosphorylase
   2-Methyl-4-amino-5-hydroxymethylpyrimidine diphosphate + 4-Methyl-5-[2-(phosphonooxy)ethyl]-1,3-thiazole-2-carboxylate + 2 H+ <=> CO2 + Diphosphate + Thiamin monophosphate  (cytoplasm)
   Genes: 997352.4.1368_5.peg or 997352.4.1371_5.peg or 997352.4.403_5.peg

7. 4-amino-2-methyl-5-phosphomethylpyrimidine synthetase
   5-amino-1-(5-phospho-D-ribosyl)imidazole + H2O + NAD+ => 4-Amino-2-methyl-5-phosphomethylpyrimidine + 2 Formate + 3 H+ + NADH  (cytoplasm)
   Genes: 997352.4.peg.1369

8. 4-amino-2-methyl-5-phosphomethylpyrimidine synthetase
   5-amino-1-(5-phospho-D-ribosyl)imidazole + S-Adenosyl-L-methionine => 4-Amino-2-methyl-5-phosphomethylpyrimidine + carbon monoxide + 5-Deoxyadenosine + Formate + 2 H+ + L-methionine  (cytoplasm)
   Genes: 997352.4.1369_16.peg

9. Thiamin Pyrophosphokinase (Ec 2.7.6.2)
   ATP + Thiamin => AMP + H+ + Thiamine diphosphate  (cytoplasm)
   Genes: g.28899.CDS.825

Genes: g.28899.CDS.1549, 997352.4.peg.1369, 997352.4.1369_16.peg, 997352.4.peg.1367, 997352.4.peg.1584, 997352.4.1367_18.peg, 997352.4.1584_18.peg, g.28899.CDS.825, g.28899.CDS.2163, 997352.4.peg.1368, 997352.4.peg.1371, 997352.4.peg.403, 997352.4.1368_5.peg, 997352.4.1371_5.peg, 997352.4.403_5.peg